Threonine and Lysine Metabolism in an organism or community that the file does not name
Subsystem of SRR9220605.asm1 (Gibbons-Lab/2021_microbiome_course_data), a genome-scale metabolic model of an organism or community that the file does not name. It holds 18 reactions and 27 genes.
The model file names no subsystems; reactions are grouped by the subsystem or pathway that their identifiers have in BiGG, VMH, KEGG or MetaCyc, so a group may be only a fragment of its pathway.

1. Aminopropanol dehydrogenase reversible, EC 1.1.1.75, 2.3.1.37
   Aminoacetone + H+ + Nicotinamide adenine dinucleotide - reduced ⇌ 1-Aminopropan-2-ol + Nicotinamide adenine dinucleotide  (cytosol)
   Genes: k141_191_15

2. Aspartate kinase, EC 2.7.2.4
   L-Aspartate + ATP ⇌ 4-Phospho-L-aspartate + ADP  (cytosol)
   Genes: k141_191_18 or k141_205_17 or k141_237_9

3. Aspartate-semialdehyde dehydrogenase, EC 1.2.1.11
   L-Aspartate 4-semialdehyde + Nicotinamide adenine dinucleotide phosphate + Phosphate ⇌ 4-Phospho-L-aspartate + H+ + Nicotinamide adenine dinucleotide phosphate - reduced  (cytosol)
   Genes: k141_152_67 or k141_53_133

4. L-allo-threonine dehydrogenase, EC 1.1.1.381
   L-Allo-threonine + Nicotinamide adenine dinucleotide phosphate ⇌ L-2-Amino-3-oxobutanoate + H+ + Nicotinamide adenine dinucleotide phosphate - reduced  (cytosol)
   Genes: k141_390_170

5. Homoserine dehydrogenase (NADPH), EC 1.1.1.3
   L-Homoserine + Nicotinamide adenine dinucleotide phosphate ⇌ L-Aspartate 4-semialdehyde + H+ + Nicotinamide adenine dinucleotide phosphate - reduced  (cytosol)
   Genes: k141_191_18 or k141_237_9

6. Dihydrodipicolinate synthase
   L-Aspartate 4-semialdehyde + Pyruvate → 2,3-Dihydrodipicolinate + 2 H2O + H+  (cytosol)
   Genes: k141_141_20 or k141_53_3

7. Dihydrodipicolinate reductase (NADPH), EC 1.3.1.26
   2,3-Dihydrodipicolinate + H+ + Nicotinamide adenine dinucleotide phosphate - reduced → Nicotinamide adenine dinucleotide phosphate + 2,3,4,5-Tetrahydrodipicolinate  (cytosol)
   Genes: k141_63_157

8. Tetrahydrodipicolinate succinylase, EC 2.3.1.117
   H2O + Succinyl-CoA + 2,3,4,5-Tetrahydrodipicolinate → Coenzyme A + N-Succinyl-2-L-amino-6-oxoheptanedioate  (cytosol)
   Genes: k141_63_35

9. Succinyldiaminopimelate transaminase, EC 2.6.1.17
   2-Oxoglutarate + N-Succinyl-LL-2,6-diaminoheptanedioate ⇌ L-Glutamate + N-Succinyl-2-L-amino-6-oxoheptanedioate  (cytosol)
   Genes: k141_132_212 or k141_152_45 or k141_211_31 or k141_388_78 or k141_390_63 or k141_53_56 or k141_53_735

10. Homoserine kinase, EC 2.7.1.39
   ATP + L-Homoserine → ADP + H+ + O-Phospho-L-homoserine  (cytosol)
   Genes: k141_237_8

11. Threonine synthase, EC 4.2.3.1
   H2O + O-Phospho-L-homoserine → Phosphate + L-Threonine  (cytosol)
   Genes: k141_237_7

12. Threonine aldolase, EC 4.1.2.48, 4.1.2.5
   L-Threonine → Acetaldehyde + Glycine  (cytosol)
   Genes: k141_153_53 or k141_330_72

13. Phospho-L-threonine phosphatase (periplasmic), EC 3.1.3
   H2O + L-Threonine O-3-phosphate → Phosphate + L-Threonine  (periplasm)
   Genes: k141_254_13

14. Succinyl-diaminopimelate desuccinylase, EC 3.5.1.18
   H2O + N-Succinyl-LL-2,6-diaminoheptanedioate → LL-2,6-Diaminoheptanedioate + Succinate  (cytosol)
   Genes: k141_53_10

15. Diaminopimelate epimerase, EC 5.1.1.7
   LL-2,6-Diaminoheptanedioate ⇌ Meso-2,6-Diaminoheptanedioate  (cytosol)
   Genes: k141_393_53

16. Diaminopimelate decarboxylase, EC 4.1.1.20
   Meso-2,6-Diaminoheptanedioate + H+ → CO2 + L-Lysine  (cytosol)
   Genes: k141_93_175

17. Lysine decarboxylase, EC 4.1.1.18
   H+ + L-Lysine → 1,5-Diaminopentane + CO2  (cytosol)
   Genes: k141_63_15

18. L-allo-Threonine Aldolase
   L-Allo-threonine → Acetaldehyde + Glycine  (cytosol)
   Genes: k141_153_53 or k141_330_72

Genes: k141_191_15, k141_152_67, k141_53_133, k141_191_18, k141_205_17, k141_237_9, k141_390_170, k141_93_175, k141_393_53, k141_63_157, k141_141_20, k141_53_3, k141_237_8, k141_63_15, k141_254_13, k141_53_10, k141_132_212, k141_152_45, k141_211_31, k141_388_78, k141_390_63, k141_53_56, k141_53_735, k141_63_35, k141_153_53, k141_330_72, k141_237_7